newmethylococcus (xinlia/BuildGEM): Amino sugar and nucleotide sugar metabolism
Organism: an organism or community that the file does not name
13 reactions and 11 genes.

1. ATP:N-acetylmuramate 1-phosphotransferase (R11024), EC 2.7.1.-
   ATP + N-Acetylmuramate → Adenosine 5'-diphosphate + N-Acetylmuramicacidalpha-1-phosphate  (cytoplasm)
   Genes: MCA0600

2. UTP:N-acetyl-alpha-D-muramate-1-phosphate uridylyltransferase (R11025), EC 2.7.7.-
   Uridine triphosphate + N-Acetylmuramicacidalpha-1-phosphate → Diphosphoric acid + UDP-N-acetylmuramic acid;  (cytoplasm)
   Genes: MCA0599

3. Acetyl-CoA:D-glucosamine-1-phosphate N-acetyltransferase (R05332), EC 2.3.1.157
   Acetyl coenzyme A + D-Glucosamine 1-phosphate → Coenzyme A + N-Acetyl-alpha-D-glucosamine 1-phosphate  (cytoplasm)
   Genes: MCA0014

4. UTP:N-acetyl-alpha-D-glucosamine-1-phosphate uridylyltransferase (R00416), EC 2.7.7.23
   Uridine triphosphate + N-Acetyl-alpha-D-glucosamine 1-phosphate → Diphosphoric acid + UDP-N-acetylglucosamine  (cytoplasm)
   Genes: MCA0014

5. Phosphoenolpyruvate:UDP-N-acetyl-D-glucosamine 1-carboxyvinyl-transferase (R00660), EC 2.5.1.7
   UDP-N-acetylglucosamine + Phosphoenolpyruvate → Phosphoric acid + UDP-N-acetylglucosamine enolpyruvate;  (cytoplasm)
   Genes: MCA1965

6. UDP-N-acetylmuramate:NADP+ oxidoreductase (R03192), EC 1.3.1.98
   Hydron + Reduced nicotinamide adenine dinucleotide phosphate + UDP-N-acetylglucosamine enolpyruvate; → Nicotinamide adenine dinucleotide phosphate + UDP-N-acetylmuramic acid;  (cytoplasm)
   Genes: MCA2427

7. UDP-N-acetylmuramate:NADP+ oxidoreductase (R03191), EC 1.3.1.98
   Hydron + Reduced nicotinamide adenine dinucleotide + UDP-N-acetylglucosamine enolpyruvate; → Nicotinamide adenine dinucleotide + UDP-N-acetylmuramic acid;  (cytoplasm)
   Genes: MCA2427

8. UDP-N-acetyl-D-glucosamine 4-epimerase (R00418), EC 5.1.3.2
   UDP-N-acetylglucosamine → UDP-N-acetyl-alpha-D-galactosamine  (cytoplasm)
   Genes: MCA0612 or MCA2451

9. D-Glucosamine 1-phosphate 1,6-phosphomutase; (R02060), EC 5.4.2.10
   D-Glucosamine 1-phosphate ⇌ D-Glucosamine phosphate  (cytoplasm)
   Genes: MCA1847

10. UDP-glucuronate 4-epimerase (R01385), EC 5.1.3.6
   UDP-alpha-D-glucuronate ⇌ UDPgalacturonate  (cytoplasm)
   Genes: MCA2449

11. UDP-D-glucuronate carboxy-lyase (UDP-D-xylose-forming) (R01384), EC 4.1.1.35
   UDP-alpha-D-glucuronate → Carbon dioxide + UDP-alpha-D-xylose  (cytoplasm)
   Genes: MCA1165

12. chitobiose N-acetylglucosaminohydrolase (R00022), EC 3.2.1.52
   water + N,N'-Diacetylchitobiose → 2 2-Acetamido-2-deoxy-D-glucose;  (cytoplasm)
   Genes: MCA1984

13. ATP:N-acetyl-D-glucosamine 1-phosphotransferase (R08968), EC 2.7.1.162, 2.7.1.-
   ATP + 2-Acetamido-2-deoxy-D-glucose; → Adenosine 5'-diphosphate + N-Acetyl-alpha-D-glucosamine 1-phosphate  (cytoplasm)
   Genes: MCA0600

Genes: MCA0599, MCA0600, MCA0014, MCA2427, MCA1847, MCA2449, MCA1165, MCA1965, MCA0612, MCA2451, MCA1984